One subsystem of No description (dengxiao01/model_contorl), a genome-scale metabolic model of Shigella dysenteriae Sd197: 6 reactions and 7 genes.
The model file names no subsystems; reactions are grouped by the subsystem or pathway that their identifiers have in BiGG, VMH, KEGG or MetaCyc, so a group may be only a fragment of its pathway.

1. mnxr104378, EC 1.1.1.25, 1.1.1.282
   H(+) + 3-dehydroshikimate + NADPH <-> NADP(+) + shikimate  (generic compartment 1)
   Genes: aroE;SDY_3458 or ydiB;SDY_1475
   Rhea 17737, 17738; KEGG R02413; MetaNetX MNXR104378

2. mnxr104379, EC 2.7.1.71
   3-phosphoshikimate + H(+) + ADP <-> ATP + shikimate  (generic compartment 1)
   Genes: aroK;SDY_3689 or aroL;SDY_0355
   Rhea 13121, 13122; KEGG R02412; MetaNetX MNXR104379

3. mnxr153354, EC 4.2.3.4
   7-phospho-2-dehydro-3-deoxy-D-arabino-heptonate <-> 3-dehydroquinate + phosphate  (generic compartment 1)
   Genes: aroB;SDY_3690
   Rhea 21968, 21969; KEGG R03083; MetaNetX MNXR153354

4. mnxr146204, EC 1.1.1.166, 1.1.1.24, 1.1.1.282
   NADH + H(+) + 3-dehydroquinate <-> L-quinate + NAD(+)  (generic compartment 1)
   Genes: ydiB;SDY_1475
   Rhea 22364, 22365; KEGG R01872; MetaNetX MNXR146204

5. mnxr153359, EC 4.2.1.10
   3-dehydroshikimate + H2O <-> 3-dehydroquinate  (generic compartment 1)
   Genes: aroD;SDY_1474
   Rhea 21096, 21097; KEGG R03084; MetaNetX MNXR153359

6. mnxr96709, EC 4.2.3.5
   5-O-(1-carboxyvinyl)-3-phosphoshikimate <-> chorismate + phosphate  (generic compartment 1)
   Genes: aroC;SDY_2528
   Rhea 21020, 21021; KEGG R01714; MetaNetX MNXR96709

Genes: aroE;SDY_3458, ydiB;SDY_1475, aroK;SDY_3689, aroL;SDY_0355, aroB;SDY_3690, aroD;SDY_1474, aroC;SDY_2528

Subsystem: Tyrosine, Tryptophan, and Phenylalanine Metabolism